A KEGG organism pathway
Organism: Treponema pallidum subsp. pallidum Sea 81-4 (Prokaryotes > Bacteria > Spirochaetota > Treponema)
The steps and any description are KEGG's general ones. This genome's genes are matched to them by orthology.
Only part of this genome's gene assignments is listed here.

Reactions
  Hexadecanoic acid => Palmitoyl-CoA. ATP + Hexadecanoic acid + CoA <=> AMP + Palmitoyl-CoA + Diphosphate (R01280, EC 6.2.1.3). Catalysed by long-chain-fatty-acid---CoA ligase: TPSea814_000145.

The pathway described above: Fatty acid metabolism - Treponema pallidum subsp. pallidum Sea 81-4
KEGG pathway tpas01212
Class: Pathway map

Modules complete in this genome
  beta-Oxidation, acyl-CoA synthesis (M00086)
